One subsystem of JX_bin_39_pep (JianfengLiu1/Biohydrogen_GEMs_iMeta), a genome-scale metabolic model of an organism or community that the file does not name: 10 reactions and 9 genes.
The model file names no subsystems; reactions are grouped by the subsystem or pathway that their identifiers have in BiGG, VMH, KEGG or MetaCyc, so a group may be only a fragment of its pathway.

reaction | equation | compartment | EC | gene rule | PMID
Phosphoribosylpyrophosphate synthetase | ATP + Alpha-D-Ribose 5-phosphate <=> AMP + H+ + 5-Phospho-alpha-D-ribose 1-diphosphate | cytosol | 2.7.6.1 | JX_bin_39_GM001078 | -
ATP phosphoribosyltransferase | ATP + 5-Phospho-alpha-D-ribose 1-diphosphate => Diphosphate + 1-(5-Phosphoribosyl)-ATP | cytosol | 2.4.2.17 | JX_bin_39_GM000895 | -
Phosphoribosyl-ATP pyrophosphatase | H2O + 1-(5-Phosphoribosyl)-ATP => H+ + Diphosphate + 1-(5-Phosphoribosyl)-AMP | cytosol | 3.6.1.31 | JX_bin_39_GM000890 | -
Phosphoribosyl-AMP cyclohydrolase | H2O + 1-(5-Phosphoribosyl)-AMP => 1-(5-Phosphoribosyl)-5-[(5-phosphoribosylamino)methylideneamino]imidazole-4-carboxamide | cytosol | 3.5.4.19 | JX_bin_39_GM000890 | -
1-(5-phosphoribosyl)-5-[(5-phosphoribosylamino)methylideneamino)imidazole-4-carboxamide isomerase | 1-(5-Phosphoribosyl)-5-[(5-phosphoribosylamino)methylideneamino]imidazole-4-carboxamide <=> 5-[(5-phospho-1-deoxyribulos-1-ylamino)methylideneamino]-1-(5-phosphoribosyl)imidazole-4-carboxamide | cytosol | 5.3.1.16 | JX_bin_39_GM000892 | -
Imidazole-glycerol-3-phosphate synthase | L-Glutamine + 5-[(5-phospho-1-deoxyribulos-1-ylamino)methylideneamino]-1-(5-phosphoribosyl)imidazole-4-carboxamide => 5-Amino-1-(5-Phospho-D-ribosyl)imidazole-4-carboxamide + D-erythro-1-(Imidazol-4-yl)glycerol 3-phosphate + L-Glutamate + H+ | cytosol | 2.4.2.-, 4.1.3.- | JX_bin_39_GM000891 | -
Imidazoleglycerol-phosphate dehydratase | D-erythro-1-(Imidazol-4-yl)glycerol 3-phosphate => H2O + 3-(Imidazol-4-yl)-2-oxopropyl phosphate | cytosol | 4.2.1.19 | JX_bin_39_GM000893 | -
Histidinol-phosphate transaminase | L-Glutamate + 3-(Imidazol-4-yl)-2-oxopropyl phosphate => 2-Oxoglutarate + L-Histidinol phosphate | cytosol | 2.6.1.9 | JX_bin_39_GM000702 | -
Histidinol-phosphatase | H2O + L-Histidinol phosphate => L-Histidinol + Phosphate | cytosol | 3.1.3.15 | JX_bin_39_GM000138 or JX_bin_39_GM000893 | -
Histidinol dehydrogenase | H2O + L-Histidinol + 2 NAD+ => 3 H+ + L-Histidine + 2 NADH | cytosol | 1.1.1.23 | JX_bin_39_GM000894 | -

Subsystem: Histidine metabolism